blankName (saracardoso/Metabolic_Models): Glutathione metabolism
Organism: Homo sapiens
17 reactions and 33 genes.

1. MAR03933, EC 1.1.1.284
   formylglutathione + H+ + NADH ⇌ hydroxymethylglutathione + NAD+  (cytosol)
   Genes: ADH5
   Evidence: PMID 18288723
   KEGG R06983; MetaNetX MNXR105463, MNXR99237

2. MAR03937, EC 3.1.2.12
   formylglutathione + H2O → formate + GSH + H+  (cytosol)
   Genes: ESD
   Evidence: PMID 18288723
   KEGG R00527; MetaNetX MNXR104357

3. MAR04116, EC 1.11.1.9, 1.11.1.15
   2 GSH + H2O2 → GSSG + 2 H2O  (cytosol)
   Genes: GPX7 or PRDX1 or PRDX6 or PRDX5 or GPX8 or PRDX3 or GPX4 or PRDX2 or GPX2 or GPX6 or GPX3 or GPX5 or GPX1
   Evidence: PMID 12427732, 2229017, 25178, 28781, 4209402, 6882790, 7437054
   Rhea 16834, 16833; KEGG R00274; MetaNetX MNXR100446 Closed in the default model.

4. MAR03868, EC 1.8.1.7
   GSSG + H+ + NADH → 2 GSH + NAD+  (cytosol)
   Genes: GSR
   Evidence: PMID 10781871, 12821209, 237878, 31912, 4380255, 8981046, 9621574
   KEGG R00094; MetaNetX MNXR100097

5. MAR04175, EC 2.3.2.2, 3.4.11.4
   GSH + H2O → cys-gly + glutamate  (cytosol)
   Genes: GGT5 or GGT1 or GGTLC2 or GGT7 or GGT2P or GGT6 or GGTLC3
   Evidence: PMID 1968061, 3511062
   KEGG R00494; MetaNetX MNXR100136 Closed in the default model.

6. MAR04328, EC 3.4.11.1, 3.4.11.2
   cys-gly + H2O → cysteine + glycine  (cytosol)
   Genes: LAP3 or NPEPPS or ANPEP
   Evidence: PMID 16189153, 9751082
   KEGG R00899; MetaNetX MNXR95828 Closed in the default model.

7. MAR04324, EC 6.3.2.2
   ATP + cysteine + glutamate → ADP + gamma-glutamyl-cysteine + H+ + Pi  (cytosol)
   Genes: GCLC and GCLM
   Evidence: PMID 10218110, 10978506
   KEGG R00894; MetaNetX MNXR100074

8. MAR04326, EC 6.3.2.3
   ATP + gamma-glutamyl-cysteine + glycine → ADP + GSH + H+ + Pi  (cytosol)
   Genes: GSS
   Evidence: PMID 10978506, 11080313, 2888673
   Rhea 13558, 13557; KEGG R00497; MetaNetX MNXR100450

9. MAR08769, EC 2.3.2.2
   alanine [cytosol] + GSH [cytosol] → (5-L-glutamyl)-L-amino acid [extracellular] + cys-gly [extracellular]
   Genes: GGT5 or GGT1 or GGTLC2 or GGT7 or GGT2P or GGTLC1 or GGT6
   MetaNetX MNXR100452 Closed in the default model.

10. MAR08770, EC 2.3.2.4
   (5-L-glutamyl)-L-amino acid [extracellular] → 5-oxoproline [cytosol] + alanine [cytosol]
   Genes: GGCT or GGACT
   MetaNetX MNXR100126 Closed in the default model.

11. MAR03889, EC 3.5.2.9
   5-oxoproline + ATP + 2 H2O → ADP + glutamate + H+ + Pi  (cytosol)
   Genes: OPLAH
   Evidence: PMID 10078874, 9516961
   KEGG R00251; MetaNetX MNXR102200 Closed in the default model.

12. MAR04329, EC 3.4.11.1, 3.4.11.2
   cys-gly + H2O → cysteine + glycine  (extracellular)
   Genes: LAP3 or NPEPPS or ANPEP
   Evidence: PMID 16189153, 9751082
   KEGG R00899; MetaNetX MNXR95828 Closed in the default model.

13. MAR04708, EC 2.3.2.4
   gamma-glutamyl-cysteine → 5-oxoproline + cysteine  (cytosol)
   Genes: GGCT or GGACT
   Evidence: PMID 6137189
   KEGG R02743; MetaNetX MNXR105350

14. MAR04120, EC 1.11.1.9, 1.11.1.15
   2 GSH + H2O2 → GSSG + 2 H2O  (extracellular)
   Genes: GPX7 or PRDX1 or PRDX6 or PRDX5 or GPX8 or PRDX3 or GPX4 or PRDX2 or GPX2 or GPX6 or GPX3 or GPX5 or GPX1
   Evidence: PMID 12427732, 2229017, 25178, 28781, 4209402, 6882790, 7437054
   Rhea 16834, 16833; KEGG R00274; MetaNetX MNXR100446

15. MAR04176, EC 2.3.2.2, 3.4.11.4
   GSH + H2O → cys-gly + glutamate  (extracellular)
   Genes: GGT5 or GGT1 or GGTLC2 or GGT7 or GGT2P or GGT6 or GGTLC3
   Evidence: PMID 1968061, 3511062
   KEGG R00494; MetaNetX MNXR100136

16. MAR03869, EC 1.8.1.7
   GSSG + H+ + NADH → 2 GSH + NAD+  (mitochondria)
   Genes: GSR
   Evidence: PMID 10781871, 12821209, 237878, 31912, 4380255, 8981046, 9621574
   KEGG R00094; MetaNetX MNXR100097

17. MAR04121, EC 1.11.1.9, 1.11.1.15
   2 GSH + H2O2 → GSSG + 2 H2O  (mitochondria)
   Genes: GPX7 or PRDX1 or PRDX6 or PRDX5 or GPX8 or PRDX3 or GPX4 or PRDX2 or GPX2 or GPX6 or GPX3 or GPX5 or GPX1
   Evidence: PMID 12427732, 2229017, 25178, 28781, 4209402, 6882790, 7437054
   Rhea 16834, 16833; KEGG R00274; MetaNetX MNXR100446 Closed in the default model.